1091045.3 (emmamglass/PATHGENN): Drug metabolism - cytochrome P450
Organism: Cutibacterium acnes subsp. defendens ATCC 11828
6 reactions and 5 genes.
The model file names no subsystems; reactions are grouped by the subsystem or pathway that their identifiers have in BiGG, VMH, KEGG or MetaCyc, so a group may be only a fragment of its pathway.
The model names genes by KEGG entries, such as cma:Cmaq_1719. These are probably homologs, not this organism's own genes.

1. 2-phenyl-1,3-propanediol monocarbamate:NAD+ oxidoreductase (rxn11834_c), EC 1.1.1.1
   2-Phenyl-1,3-propanediol monocarbamate + NAD <-> 3-Carbamoyl-2-phenylpropionaldehyde + NADH + H+  (cytosol)
   Genes: cma:Cmaq_1719 or msg:MSMEI_6651 or reh:H16_B1699 or wei:EQG49_11970

2. 4-hydroxy-5-phenyltetrahydro-1,3-oxazin-2-one:NAD+ oxidoreductase (rxn11838_c), EC 1.1.1.1
   4-Hydroxy-5-phenyltetrahydro-1,3-oxazin-2-one + NAD -> 5-Phenyl-1,3-oxazinane-2,4-dione + NADH + H+  (cytosol)
   Genes: cma:Cmaq_1719 or msg:MSMEI_6651 or reh:H16_B1699 or wei:EQG49_11970

3. alcophosphamide:NAD+ oxidoreductase (rxn11809_c), EC 1.1.1.1
   Aldophosphamide + NADH + H+ <-> Alcophosphamide + NAD  (cytosol)
   Genes: cma:Cmaq_1719 or msg:MSMEI_6651 or reh:H16_B1699 or wei:EQG49_11970

4. Demethylcitalopram:Oxygen Oxidoreductase(Deaminating)(Flavin-Containing) (rxn12039_c), EC 1.4.3.4
   Demethylcitalopram + H2O + O2 -> Methanamine + Citalopram aldehyde + H2O2  (cytosol)
   Genes: pad:TIIST44_05945

5. Citalopram:oxygen oxidoreductase(deaminating)(flavin-containing) (rxn12038_c), EC 1.4.3.4
   Citalopram + H2O + O2 <-> (CH3)2NH + H2O2 + Citalopram aldehyde  (cytosol)
   Genes: pad:TIIST44_05945

6. Didemethylcitalopram:Oxygen Oxidoreductase(Deaminating)(Flavin-Containing) (rxn11875_c), EC 1.4.3.4
   Didemethylcitalopram + H2O + O2 -> NH3 + H2O2 + Citalopram aldehyde  (cytosol)
   Genes: pad:TIIST44_05945